One subsystem of SRR9205838.asm1 (Gibbons-Lab/2021_microbiome_course_data), a genome-scale metabolic model of an organism or community that the file does not name: 9 reactions and 14 genes.
The model file names no subsystems; reactions are grouped by the subsystem or pathway that their identifiers have in BiGG, VMH, KEGG or MetaCyc, so a group may be only a fragment of its pathway.

1. Alanine racemase, EC 5.1.1.1
   L-Alanine ⇌ D-Alanine  (cytosol)
   Genes: k141_145_69 or k141_162_216

2. L-alanine transaminase, EC 2.6.1.2
   2-Oxoglutarate + L-Alanine ⇌ L-Glutamate + Pyruvate  (cytosol)
   Genes: k141_105_38 or k141_107_6 or k141_146_15 or k141_25_171

3. Aspartate transaminase, EC 2.6.1.1
   2-Oxoglutarate + L-Aspartate ⇌ L-Glutamate + Oxaloacetate  (cytosol)
   Genes: k141_105_38 or k141_21_9 or k141_25_171

4. L-asparaginase, EC 3.5.1.1, 3.5.1.38, 3.5.5.4
   L-Asparagine + H2O → L-Aspartate + Ammonium  (periplasm)
   Genes: k141_34_180 or k141_60_71

5. L-asparaginase, EC 3.5.1.1, 3.5.1.38, 3.5.5.4
   L-Asparagine + H2O → L-Aspartate + Ammonium  (cytosol)
   Genes: k141_101_98 or k141_34_180 or k141_60_71

6. Asparagine synthase (glutamine-hydrolysing), EC 6.3.5.4
   L-Aspartate + ATP + L-Glutamine + H2O → AMP + L-Asparagine + L-Glutamate + H+ + Diphosphate  (cytosol)
   Genes: k141_101_98 or k141_60_92

7. Asparagine synthetase, EC 6.3.1.1, 6.3.5.4
   L-Aspartate + ATP + Ammonium → AMP + L-Asparagine + H+ + Diphosphate  (cytosol)
   Genes: k141_134_346 or k141_34_180 or k141_60_92

8. L-aspartate oxidase, EC 1.4.3.16, 1.4.3.2
   L-Aspartate + H2O + O2 → Hydrogen peroxide + Ammonium + Oxaloacetate  (cytosol)
   Genes: k141_7_52

9. L-aspartase, EC 4.3.1.1
   L-Aspartate → Fumarate + Ammonium  (cytosol)
   Genes: k141_34_178

Genes: k141_145_69, k141_162_216, k141_105_38, k141_107_6, k141_146_15, k141_25_171, k141_101_98, k141_34_180, k141_60_71, k141_60_92, k141_134_346, k141_7_52, k141_34_178, k141_21_9

Subsystem: Alanine and Aspartate Metabolism